One subsystem of AGORA 1.03 Lactobacillus reuteri CF48-3A, a genome-scale metabolic model of Lactobacillus reuteri CF48-3A: 8 reactions and 10 genes.

reaction | equation | compartment | EC | gene rule | PMID
UDP-N-Acetylglucosamine Diphosphorylase | N-Acetyl-D-glucosamine 1-phosphate + H+ + UTP => Diphosphate + UDP-N-acetyl-alpha-D-glucosamine(2-) | cytosol | 2.7.7.23 | 525341.3.peg.1075 | -
UDP-N-acetylglucosamine 2-epimerase | UDP-N-acetyl-alpha-D-glucosamine(2-) <=> UDP-N-acetyl-D-mannosamine | cytosol | 5.1.3.14 | 525341.3.peg.584 or 525341.3.peg.647 | -
UDP-N-acetyl-D-glucosamine 2-epimerase (Hydrolysis) | H2O + UDP-N-acetyl-alpha-D-glucosamine(2-) <=> N-acetyl-D-mannosamine + H+ + UDP | cytosol | 3.2.1.183, 5.1.3.14, 5.1.3.7 | 525341.3.peg.584 or 525341.3.peg.647 | -
UDP-N-Acetylglucosamine 4-Epimerase | UDP-N-acetyl-alpha-D-glucosamine(2-) <=> UDP-N-acetyl-D-galactosamine(2-) | cytosol | 5.1.3.2, 5.1.3.7 | 525341.3.peg.1243 or 525341.3.peg.557 | -
UDP-N-acetylglucosamine 1-carboxyvinyltransferase (EC 2.5.1.7) | Phosphoenolpyruvate + UDP-N-acetyl-alpha-D-glucosamine(2-) <=> phosphate + UDP-N-acetyl-3-O-(1-carboxyvinyl)-D-glucosamine | cytosol | 2.5.1.7 | 525341.3.peg.1066 or 525341.3.peg.1880 | -
UDPgalactopyranose mutase | UDP-D-galactose(2-) => UDP-D-galacto-1,4-furanose | cytosol | 5.4.99.9 | 525341.3.peg.629 | -
Glucosamine-6-Phosphate Deaminase | D-Glucosamine 6-phosphate + H2O => D-Fructose 6-phosphate + Ammonium | cytosol | 3.5.99.6 | 525341.3.peg.1764 | -
Glutamine-Fructose-6-Phosphate Transaminase | D-Fructose 6-phosphate + L-glutamine => D-Glucosamine 6-phosphate + L-glutamate(1-) | cytosol | 2.6.1.16 | 525341.3.peg.481 | -

Genes: 525341.3.peg.1764, 525341.3.peg.481, 525341.3.peg.584, 525341.3.peg.647, 525341.3.peg.1243, 525341.3.peg.557, 525341.3.peg.1066, 525341.3.peg.1880, 525341.3.peg.1075, 525341.3.peg.629

Subsystem: Aminosugar metabolism